Gut microbiome atlas model msp_0689: alpha-Linolenic acid metabolism
Organism: Clostridiales bacterium UBA1701 / Clostridia bacterium CIM:MAG 26 (metagenomic species pangenome msp_0689)
3 reactions.
The model file names no subsystems; reactions are grouped by the subsystem or pathway that their identifiers have in BiGG, VMH, KEGG or MetaCyc, so a group may be only a fragment of its pathway.

- H2O + trans-2-Enoyl-OPC8-CoA => 3-Hydroxy-OPC8-CoA in the cytosol. rxn07679 (EC 4.2.1.17, 4.2.1.74), no gene assigned.
- H2O + trans-2-Enoyl-OPC6-CoA => 3-Hydroxy-OPC6-CoA in the cytosol. rxn07683 (EC 4.2.1.17, 4.2.1.74), no gene assigned.
- H2O + trans-2-Enoyl-OPC4-CoA => 3-Hydroxy-OPC4-CoA in the cytosol. rxn07687 (EC 4.2.1.17, 4.2.1.74), no gene assigned.